Cardiolipin Biosynthesis CL(a-13:0/i-17:0/i-16:0/i-20:0) (SMP0047062, PW047968)

Organism: Homo sapiens
Category: Disease

Steps
1. NADH + Dihydroxyacetone phosphate + Hydrogen Ion => NAD + Glycerol 3-phosphate; enzyme: Glycerol-3-phosphate dehydrogenase [NAD(+)], cytoplasmic (GPD1)
2. Anteisotridecanoyl-CoA + Glycerol 3-phosphate => Coenzyme A + LPA(a-13:0/0:0); enzyme: Glycerol-3-phosphate acyltransferase 1, mitochondrial (GPAM)
3. Isoheptadecanoyl-CoA + LPA(a-13:0/0:0) => Coenzyme A + PA(a-13:0/i-17:0); enzyme: 1-acyl-sn-glycerol-3-phosphate acyltransferase epsilon (AGPAT5)
4. Cytidine triphosphate + PA(a-13:0/i-17:0) => CDP-DG(a-13:0/i-17:0) + Pyrophosphate; enzyme: Phosphatidate cytidylyltransferase 2 (CDS2); EC 2.7.7.41
5. CDP-DG(a-13:0/i-17:0) + Glycerol 3-phosphate => Cytidine monophosphate + PGP(a-13:0/i-17:0); enzyme: CDP-diacylglycerol--glycerol-3-phosphate 3-phosphatidyltransferase, mitochondrial (PGS1); EC 2.7.8.5
6. Water + PGP(a-13:0/i-17:0) => Phosphate + PG(a-13:0/i-17:0); enzyme: Phosphatidylglycerophosphatase and protein-tyrosine phosphatase 1 (PTPMT1)
7. PG(a-13:0/i-17:0) + CDP-DG(i-16:0/i-20:0) => Cytidine monophosphate + CL(a-13:0/i-17:0/i-16:0/i-20:0); enzyme: Cardiolipin synthase (CRLS1)

Linked pathways
Glycolysis via Dihydroxyacetone phosphate

Proteins
Phosphatidate cytidylyltransferase 2 (CDS2, O95674); Cardiolipin synthase (CRLS1, Q9UJA2); CDP-diacylglycerol--glycerol-3-phosphate 3-phosphatidyltransferase, mitochondrial (PGS1, Q32NB8); Glycerol-3-phosphate acyltransferase 1, mitochondrial (GPAM, Q9HCL2); Glycerol-3-phosphate dehydrogenase [NAD(+)], cytoplasmic (GPD1, P21695); Phosphatidylglycerophosphatase and protein-tyrosine phosphatase 1 (PTPMT1, Q8WUK0); 1-acyl-sn-glycerol-3-phosphate acyltransferase epsilon (AGPAT5, Q9NUQ2)

Metabolites
Anteisotridecanoyl-CoA; CDP-DG(a-13:0/i-17:0); CDP-DG(i-16:0/i-20:0); CL(a-13:0/i-17:0/i-16:0/i-20:0); Coenzyme A; Cytidine monophosphate; Cytidine triphosphate; Dihydroxyacetone phosphate; Glycerol 3-phosphate; Hydrogen Ion; Isoheptadecanoyl-CoA; LPA(a-13:0/0:0); NAD; NADH; PA(a-13:0/i-17:0); PG(a-13:0/i-17:0); PGP(a-13:0/i-17:0); Phosphate; Pyrophosphate; Water

Summary
Cardiolipin (CL) is an important component of the inner mitochondrial membrane where it constitutes about 20% of the total lipid composition. It is essential for the optimal function of numerous enzymes that are involved in mitochondrial energy metabolism. (Wikipedia) Cardiolipin biosynthesis occurs mainly in the mitochondria, but there also exists an alternative synthesis route for CDP-diacylglycerol that takes place in the endoplasmic reticulum. This second route may supplement this pathway. All membrane-localized enzymes are coloured dark green in the image. First, dihydroxyacetone phosphate (or glycerone phosphate) from glycolysis is used by the cytosolic enzyme glycerol-3-phosphate dehydrogenase [NAD(+)] to synthesize sn-glycerol 3-phosphate. Second, the mitochondrial outer membrane enzyme glycerol-3-phosphate acyltransferase esterifies an acyl-group to the sn-1 position of sn-glycerol 3-phosphate to form 1-acyl-sn-glycerol 3-phosphate (lysophosphatidic acid or LPA). Third, the enzyme 1-acyl-sn-glycerol-3-phosphate acyltransferase converts LPA into phosphatidic acid (PA or 1,2-diacyl-sn-glycerol 3-phosphate) by esterifying an acyl-group to the sn-2 position of the glycerol backbone. PA is then transferred to the inner mitochondrial membrane to continue cardiolipin synthesis. Fourth, magnesium-dependent phosphatidate cytidylyltransferase catalyzes the conversion of PA into CDP-diacylglycerol. Fifth, CDP-diacylglycerol--glycerol-3-phosphate 3-phosphatidyltransferase synthesizes phosphatidylglycerophosphate (PGP). Sixth, phosphatidylglycerophosphatase and protein-tyrosine phosphatase dephosphorylates PGP to form phosphatidylglycerol (PG). Last, cardiolipin synthase catalyzes the synthesis of cardiolipin by transferring a phosphatidyl group from a second CDP-diacylglycerol to PG. It requires a divalent metal cation cofactor. Newly synthesized cardiolipins undergo remodeling, a process carried out by the enzyme tafazzin. A mutated tafazzin gene disrupts this post-synthetic remodeling and causes Barth syndrome (BTHS), an X-linked human disease (PMID: 16973164). BTHS patients seem to lack acyl specificity and consequently, many potential cardiolipin species can exist (PMID: 16226238).

References
PMID 16678169, PMID 21173190, PMID 22409430, PMID 18238778, PMID 16460752, PMID 24549054, PMID 7772607, PMID 14702039, PMID 17974005